L-phenylalanine degradation III in Brevundimonas naejangsanensis
Subsystem of Brevundimonas-naejangsanensis (paromita98/RECONSTRUCTION-OF-GENOME-SCALE-METABOLIC-MODEL), a genome-scale metabolic model of Brevundimonas naejangsanensis. It holds 24 reactions and 1 gene.

1. L-Tryptophan:2-oxoglutarate aminotransferase, EC 2.6.1.1, 2.6.1.57, 2.6.1.27
   2-Oxoglutarate + L-Tryptophan ⇌ L-Glutamate + Indolepyruvate  (cytosol)
   Genes: NZ_CP032707_1_2413705_2412515
   KEGG R00684; MetaNetX MNXR104947

2. L-Phenylalanine:2-oxoglutarate aminotransferase, EC 2.6.1.1, 2.6.1.57, 2.6.1.27
   2-Oxoglutarate + L-Phenylalanine ⇌ L-Glutamate + Phenylpyruvate  (cytosol)
   Genes: NZ_CP032707_1_2413705_2412515
   MetaNetX MNXR102631

3. 5-Hydroxy-L-tryptophan:2-oxoglutarate aminotransferase, EC 2.6.1.1, 2.6.1.57, 2.6.1.27
   2-Oxoglutarate + 5-Hydroxy-L-tryptophan ⇌ L-Glutamate + 5-Hydroxyindolepyruvate  (cytosol)
   Genes: NZ_CP032707_1_2413705_2412515
   MetaNetX MNXR107675

4. L-phenylalanine:pyruvate aminotransferase, EC 2.6.1.58
   Pyruvate + L-Phenylalanine ⇌ L-Alanine + Phenylpyruvate  (cytosol)
   MetaNetX MNXR106646

5. L-tyrosine:pyruvate aminotransferase, EC 2.6.1.58
   Pyruvate + L-Tyrosine ⇌ L-Alanine + p-hydroxyphenylpyruvate  (cytosol)

6. phenylpyruvate carboxy-lyase (phenylacetaldehyde-forming), EC 4.1.1.43
   H+ + Phenylpyruvate → CO2 + alpha-Tolualdehyde  (cytosol)
   MetaNetX MNXR103152

7. Phenylethylalcohol:NAD+ oxidoreductase, EC 1.1.1.1
   NAD + 2-phenylethanol ⇌ H+ + NADH + alpha-Tolualdehyde  (cytosol)
   KEGG R02611; MetaNetX MNXR95722

8. 3-(indol-3-yl)pyruvate carboxy-lyase [(2-indol-3-yl)acetaldehyde-forming], EC 4.1.1.43
   H+ + Indolepyruvate → CO2 + Indoleacetaldehyde  (cytosol)
   KEGG R01974; MetaNetX MNXR100837

9. Ethanol:NAD+ oxidoreductase, EC 1.1.1.1
   NAD + Ethanol ⇌ H+ + NADH + Acetaldehyde  (cytosol)
   KEGG R00754; MetaNetX MNXR95725

10. Glycerol:NAD+ oxidoreductase, EC 1.1.1.1
   NAD + Glycerol ⇌ H+ + NADH + D-Glyceraldehyde  (cytosol)
   KEGG R01036; MetaNetX MNXR95709

11. Retinol:NAD+ oxidoreductase, EC 1.1.1.1
   NAD + Retinol ⇌ H+ + NADH + Retinal  (cytosol)
   KEGG R02124; MetaNetX MNXR103439

12. Propane-1,3-diol:NAD+ 1-oxidoreductase, EC 1.1.1.1
   H+ + NADH + Propanal ⇌ NAD + Optal  (cytosol)
   KEGG R02377; MetaNetX MNXR95727

13. 4-Hydroxyphenylethanol:NAD+ oxidoreductase, EC 1.1.1.1
   NAD + Tyrosol ⇌ H+ + NADH + 4-Hydroxyphenylacetaldehyde  (cytosol)
   KEGG R04304; MetaNetX MNXR108795

14. rxn03282, EC 1.1.1.1
   NAD + 5beta-Cholestane-3alpha,7alpha,26-triol ⇌ H+ + NADH + 3alpha,7alpha-Dihydroxy-5beta-cholestan-26-al  (cytosol)
   KEGG R04805; MetaNetX MNXR109129

15. 3,4-Dihydroxyphenylethyleneglycol:NAD+ oxidoreductase, EC 1.1.1.1
   NAD + 3,4-Dihydroxyphenylethyleneglycol ⇌ H+ + NADH + 3,4-Dihydroxymandelaldehyde  (cytosol)
   KEGG R04880; MetaNetX MNXR94833

16. 3-Methylbutanol:NAD(P) oxidoreductase, EC 1.1.1.1
   NAD + Isoamyl alcohol ⇌ H+ + NADH + 3-Methylbutanal  (cytosol)
   MetaNetX MNXR95720

17. 1-hydroxymethylnaphthalene:NAD+ oxidoreductase, EC 1.1.1.1
   NAD + 1-Naphthalenemethanol ⇌ H+ + NADH + 1-Naphthaldehyde  (cytosol)
   KEGG R06917; MetaNetX MNXR110642

18. (2-naphthyl)methanol:NAD+ oxidoreductase, EC 1.1.1.1
   NAD + (2-Naphthyl)methanol ⇌ H+ + NADH + 2-Naphthaldehyde  (cytosol)
   KEGG R06927; MetaNetX MNXR110652

19. Trichloroethanol:NAD+ oxidoreductase, EC 1.1.1.1
   H+ + NADH + Chloral hydrate → H2O + NAD + Trichloroethanol  (cytosol)
   KEGG R07105; MetaNetX MNXR110813

20. alcophosphamide:NAD+ oxidoreductase, EC 1.1.1.1
   H+ + NADH + Aldophosphamide ⇌ NAD + Alcophosphamide  (cytosol)
   KEGG R08281; MetaNetX MNXR111836

21. 2-phenyl-1,3-propanediol monocarbamate:NAD+ oxidoreductase, EC 1.1.1.1
   NAD + 2-Phenyl-1,3-propanediol monocarbamate ⇌ H+ + NADH + 3-Carbamoyl-2-phenylpropionaldehyde  (cytosol)
   KEGG R08306; MetaNetX MNXR111858

22. 4-hydroxy-5-phenyltetrahydro-1,3-oxazin-2-one:NAD+ oxidoreductase, EC 1.1.1.1
   NAD + 4-Hydroxy-5-phenyltetrahydro-1,3-oxazin-2-one ⇌ H+ + NADH + 5-Phenyl-1,3-oxazinane-2,4-dione  (cytosol)
   KEGG R08310; MetaNetX MNXR111862

23. trans-3-Chloro-2-propene-1-ol:NAD+ oxidoreductase, EC 1.1.1.1
   NAD + trans-3-Chloro-2-propene-1-ol ⇌ H+ + NADH + 3-Chloroallyl aldehyde  (cytosol)
   KEGG R05233; MetaNetX MNXR109409

24. cis-3-Chloro-2-propene-1-ol:NAD+ oxidoreductase, EC 1.1.1.1
   NAD + cis-3-Chloro-2-propene-1-ol ⇌ H+ + NADH + cis-3-Chloroallyl aldehyde  (cytosol)
   KEGG R05234; MetaNetX MNXR109410